One subsystem of 4_gapfilling_aucome (AuReMe/MeneVal), a genome-scale metabolic model of an organism or community that the file does not name: 3 reactions and 10 genes.

1. Acetate kinase
   ATP + acetate ⇌ ADP + acetyl phosphate  (cytosol)
   Genes: (c4530) or (c2838)

2. Phosphate acetyltransferase
   phosphate + acetyl-CoA ⇌ CoA + acetyl phosphate  (cytosol)
   Genes: (c2983) or (c2840) or (c2988)

3. Putative conserved protein
   formate + acetyl-CoA ⇌ pyruvate + CoA  (cytosol)
   Genes: (c3103) or (c0908) or (c3872) or (c4537) or (c4537 and c4910) or (c4910)

Genes: c4530, c2838, c2983, c2840, c2988, c3103, c0908, c3872, c4537, c4910

Subsystem: pyruvate fermentation to acetate IV